One subsystem of RA11 (SystemsBioinformatics/pub-data), a genome-scale metabolic model of Pseudomonas putida KT2440: 4 reactions and 7 genes.

- ATP + coenzyme A + propanoate -> AMP + diphosphate + propanoyl-CoA in the system. propanoate:CoA ligase (AMP-forming);propionate-CoA ligase;propionyl-CoA synthetase (EC 6.2.1.17), encoded by PP_2213 or PP_2351 or PP_4487 or PP_4702.
- oxaloacetate + propanoyl-CoA + H2O <-> coenzyme A + (2S,3S)-2-methylcitrate + H+ in the system. 2-methylcitrate synthase (EC 2.3.3.5), encoded by PP_2335.
- (2R,3S)-2-methylisocitrate <-> cis-2-methylaconitate + H2O in the system. (2R,3S)-2-methylisocitrate hydro-lyase;2-methylaconitate hydratase;a2-methylaconitate hydratase (EC 4.2.1.99), encoded by PP_2339.
- (2R,3S)-2-methylisocitrate <-> pyruvate + succinate in the system. 2-methylisocitrate lyase;2-methylcitrate lyase (EC 4.1.3.30), encoded by PP_2334.

Subsystem: 2-methylcitrate cycle II